Transport, Inner Membrane in Azoarcus olearius
Subsystem of KBase model GCF_001682385.1, a genome-scale metabolic model of Azoarcus olearius. It holds 27 reactions and 29 genes.
The model file names no subsystems; reactions are grouped by the subsystem or pathway that their identifiers have in BiGG, VMH, KEGG or MetaCyc, so a group may be only a fragment of its pathway.

1. Cob(1)alamin transport via ABC system, EC 3.6.3.33
   H2O [cytosol] + ATP [cytosol] + Cbl [extracellular space] → ADP [cytosol] + Phosphate [cytosol] + H+ [cytosol] + Cbl [cytosol]
   Genes: dqs_RS18065

2. D-glucosamine transport via PEP:Pyr PTS
   Phosphoenolpyruvate [cytosol] + GLUM [extracellular space] ⇌ Pyruvate [cytosol] + D-Glucosamine phosphate [cytosol]
   Genes: dqs_RS19355

3. D-fructose transport via PEP:Pyr PTS
   Phosphoenolpyruvate [cytosol] + D-Fructose [extracellular space] ⇌ Pyruvate [cytosol] + D-fructose-1-phosphate [cytosol]
   Genes: dqs_RS19355

4. mannitol transport via PEP:Pyr PTS
   Phosphoenolpyruvate [cytosol] + D-Mannitol [extracellular space] ⇌ Pyruvate [cytosol] + D-mannitol-1-phosphate [cytosol]
   Genes: dqs_RS19355

5. maltose transport via PEP:Pyr PTS
   Phosphoenolpyruvate [cytosol] + Maltose [extracellular space] ⇌ Pyruvate [cytosol] + maltose-6-phosphate [cytosol]
   Genes: dqs_RS19355

6. sucrose transport via PEP:Pyr PTS
   Phosphoenolpyruvate [cytosol] + Sucrose [extracellular space] ⇌ Pyruvate [cytosol] + 6-Phosphosucrose [cytosol]
   Genes: dqs_RS19355

7. Galactitol transport via PEP:Pyr PTS
   Phosphoenolpyruvate [cytosol] + Dulcose [extracellular space] ⇌ Pyruvate [cytosol] + Galactitol 1-phosphate [cytosol]
   Genes: dqs_RS19355

8. N-Acetyl-D-glucosamine transport via PEP:Pyr PTS
   Phosphoenolpyruvate [cytosol] + N-Acetyl-D-glucosamine [extracellular space] ⇌ Pyruvate [cytosol] + N-Acetyl-D-glucosamine 6-phosphate [cytosol]
   Genes: dqs_RS19355

9. arbutin transport via PEP:Pyr PTS
   Phosphoenolpyruvate [cytosol] + Ursin [extracellular space] ⇌ Pyruvate [cytosol] + Arbutin-6P [cytosol]
   Genes: dqs_RS19355

10. D-sorbitol transport via PEP:Pyr PTS
   Phosphoenolpyruvate [cytosol] + Sorbitol [extracellular space] ⇌ Pyruvate [cytosol] + Sorbitol 6-phosphate [cytosol]
   Genes: dqs_RS19355

11. D-mannose transport via PEP:Pyr PTS
   Phosphoenolpyruvate [cytosol] + D-Mannose [extracellular space] ⇌ Pyruvate [cytosol] + D-mannose-6-phosphate [cytosol]
   Genes: dqs_RS19355

12. D-glucose transport via PEP:Pyr PTS
   D-Glucose [extracellular space] + Phosphoenolpyruvate [cytosol] ⇌ Pyruvate [cytosol] + D-glucose-6-phosphate [cytosol]
   Genes: dqs_RS19355

13. trehalose transport via PEP:Pyr PTS
   Phosphoenolpyruvate [cytosol] + TRHL [extracellular space] ⇌ Pyruvate [cytosol] + Trehalose 6-phosphate [cytosol]
   Genes: dqs_RS19355

14. nonpolar-amino-acid-transporting ATPase, EC 3.6.3.22
   H2O [cytosol] + ATP [cytosol] + L-Leucine [extracellular space] → ADP [cytosol] + Phosphate [cytosol] + H+ [cytosol] + L-Leucine [cytosol]
   Genes: (dqs_RS10550 and dqs_RS13075 and dqs_RS01640 and dqs_RS19115) or dqs_RS19095 or (dqs_RS06090 and dqs_RS19105 and dqs_RS00660 and dqs_RS17685) or (dqs_RS19110 and dqs_RS06095 and dqs_RS17695) or (dqs_RS17690 and dqs_RS06085 and dqs_RS19545 and dqs_RS19100 and dqs_RS10540)

15. arginine/ornithine antiporter
   L-Arginine [extracellular space] + Ornithine [cytosol] ⇌ L-Arginine [cytosol] + Ornithine [extracellular space]
   Genes: dqs_RS18985

16. ethanesulfonate transport via ABC system
   H2O [cytosol] + ATP [cytosol] + ethanesulfonate [extracellular space] → ADP [cytosol] + Phosphate [cytosol] + H+ [cytosol] + ethanesulfonate [cytosol]
   Genes: dqs_RS12450 and dqs_RS12465

17. ATP phosphohydrolase (taurine-importing), EC 3.6.3.36, 3.A.1.17.-
   H2O [cytosol] + ATP [cytosol] + Taurine [extracellular space] → ADP [cytosol] + Phosphate [cytosol] + H+ [cytosol] + Taurine [cytosol]
   Genes: (dqs_RS12450 and dqs_RS12465) or dqs_RS12455

18. spermidine transport via ABC system, EC 3.6.3.31
   H2O [cytosol] + ATP [cytosol] + Spermidine [extracellular space] → ADP [cytosol] + Phosphate [cytosol] + H+ [cytosol] + Spermidine [cytosol]
   Genes: dqs_RS19575

19. putrescine transport via ABC system, EC 3.6.3.31
   H2O [cytosol] + ATP [cytosol] + Putrescine [extracellular space] → ADP [cytosol] + Phosphate [cytosol] + H+ [cytosol] + Putrescine [cytosol]
   Genes: dqs_RS19575

20. ATP phosphohydrolase (polar-amino-acid-importing), EC 3.6.3.21
   H2O [cytosol] + ATP [cytosol] + L-Aspartate [extracellular space] → ADP [cytosol] + Phosphate [cytosol] + L-Aspartate [cytosol] + H+ [cytosol]
   Genes: dqs_RS02235 and dqs_RS02225 and dqs_RS02230 and dqs_RS02220 and dqs_RS07130

21. ATP phosphohydrolase (polar-amino-acid-importing), EC 3.6.3.21
   H2O [cytosol] + ATP [cytosol] + L-Glutamate [extracellular space] → ADP [cytosol] + Phosphate [cytosol] + L-Glutamate [cytosol] + H+ [cytosol]
   Genes: dqs_RS07130 and dqs_RS02225 and dqs_RS02235 and dqs_RS02220 and dqs_RS02230

22. Isethionate transport via ABC system
   H2O [cytosol] + ATP [cytosol] + Isethionate [extracellular space] → ADP [cytosol] + Phosphate [cytosol] + H+ [cytosol] + Isethionate [cytosol]
   Genes: dqs_RS12450 and dqs_RS12465

23. butanesulfonate transport via ABC system
   H2O [cytosol] + ATP [cytosol] + butanesulfonate [extracellular space] → ADP [cytosol] + Phosphate [cytosol] + H+ [cytosol] + butanesulfonate [cytosol]
   Genes: dqs_RS12450 and dqs_RS12465

24. sulfoacetate transport via ABC system
   H2O [cytosol] + ATP [cytosol] + Sulfoacetate [extracellular space] → ADP [cytosol] + Phosphate [cytosol] + H+ [cytosol] + Sulfoacetate [cytosol]
   Genes: dqs_RS12450 and dqs_RS12465

25. nonpolar-amino-acid-transporting ATPase, EC 3.6.3.22
   H2O [cytosol] + ATP [cytosol] + L-Isoleucine [extracellular space] → ADP [cytosol] + Phosphate [cytosol] + H+ [cytosol] + L-Isoleucine [cytosol]
   Genes: (dqs_RS10550 and dqs_RS13075 and dqs_RS01640 and dqs_RS19115) or dqs_RS19095 or (dqs_RS06090 and dqs_RS19105 and dqs_RS00660 and dqs_RS17685) or (dqs_RS19110 and dqs_RS06095 and dqs_RS17695) or (dqs_RS17690 and dqs_RS06085 and dqs_RS19545 and dqs_RS19100 and dqs_RS10540)

26. methanesulfonate transport via ABC system
   H2O [cytosol] + ATP [cytosol] + methanesulfonate [extracellular space] → ADP [cytosol] + Phosphate [cytosol] + H+ [cytosol] + methanesulfonate [cytosol]
   Genes: dqs_RS12450 and dqs_RS12465

27. nonpolar-amino-acid-transporting ATPase, EC 3.6.3.22
   H2O [cytosol] + ATP [cytosol] + L-Valine [extracellular space] → ADP [cytosol] + Phosphate [cytosol] + H+ [cytosol] + L-Valine [cytosol]
   Genes: (dqs_RS10550 and dqs_RS13075 and dqs_RS01640 and dqs_RS19115) or dqs_RS19095 or (dqs_RS06090 and dqs_RS19105 and dqs_RS00660 and dqs_RS17685) or (dqs_RS19110 and dqs_RS06095 and dqs_RS17695) or (dqs_RS17690 and dqs_RS06085 and dqs_RS19545 and dqs_RS19100 and dqs_RS10540)

Genes: dqs_RS18065, dqs_RS19355, dqs_RS10550, dqs_RS13075, dqs_RS01640, dqs_RS19115, dqs_RS19095, dqs_RS06090, dqs_RS19105, dqs_RS00660, dqs_RS17685, dqs_RS19110, dqs_RS06095, dqs_RS17695, dqs_RS17690, dqs_RS06085, dqs_RS19545, dqs_RS19100, dqs_RS10540, dqs_RS18985, dqs_RS12450, dqs_RS12465, dqs_RS12455, dqs_RS19575, dqs_RS02235, dqs_RS02225, dqs_RS02230, dqs_RS02220, dqs_RS07130